One subsystem of EMBL GEMs Arcobacter butzleri RM4018, a genome-scale metabolic model of Arcobacter butzleri RM4018: 63 reactions and 34 genes.
The model file names no subsystems; reactions are grouped by the subsystem or pathway that their identifiers have in BiGG, VMH, KEGG or MetaCyc, so a group may be only a fragment of its pathway.

1. Adenylate kinase, EC 2.7.4.3
   AMP + ATP <-> 2 ADP  (cytosol)
   Genes: ABU_RS03900 or ABU_RS03905

2. Adentylate kinase (GTP), EC 2.7.4.4
   AMP + GTP <-> ADP + GDP  (cytosol)
   Genes: ABU_RS03900

3. Adenylate cyclase, EC 4.6.1.1
   ATP -> CAMP + Diphosphate  (cytosol)
   Genes: ABU_RS04650

4. 3',5'-cyclic-nucleotide phosphodiesterase, EC 3.1.4.53
   CAMP + H2O -> AMP + H+  (cytosol)
   Genes: ABU_RS01750

5. ADPribose diphosphatase, EC 3.6.1.13
   ADPribose + H2O -> AMP + 2 H+ + Alpha-D-Ribose 5-phosphate  (cytosol)
   Genes: ABU_RS03980

6. Adenine phosphoribosyltransferase, EC 2.4.2.8
   Adenine + 5-Phospho-alpha-D-ribose 1-diphosphate -> AMP + Diphosphate  (cytosol)
   Genes: ABU_RS03495

7. Ap4A synthetase, EC 2.7.7
   2 ATP + H+ -> P1,P4-Bis(5'-adenosyl) tetraphosphate + Diphosphate  (cytosol)
   Genes: lysS

8. Ap4A hydrolase, EC 3.6.1.41
   P1,P4-Bis(5'-adenosyl) tetraphosphate + H2O -> 2 ADP + 2 H+  (cytosol)

9. ATP amine hydrolysis (spontaneous), EC 3.5.4.18
   ATP + H+ + H2O -> ITP + Ammonium  (cytosol)
   Genes: none (spontaneous)

10. Adentylate kinase (ITP)
   AMP + ITP <-> ADP + IDP  (cytosol)
   Genes: ABU_RS03900

11. Nucleoside triphosphate pyrophosphorylase (itp), EC 3.6.1.8
   H2O + ITP -> H+ + IMP + Diphosphate  (cytosol)
   Genes: ABU_RS02935

12. 5'-nucleotidase (IMP), EC 3.1.3.5
   H2O + IMP -> Inosine + Phosphate  (cytosol)
   Genes: soxB

13. Insosine kinase, EC 2.7.1.73
   ATP + Inosine -> ADP + H+ + IMP  (cytosol)

14. Deoxyadenylate kinase, EC 2.7.4.3
   ATP + DAMP <-> ADP + DADP  (cytosol)
   Genes: ABU_RS03900 or ABU_RS03905 or ABU_RS01950

15. Nucleoside-diphosphate kinase (ATP:dADP), EC 2.7.4.6
   ATP + DADP <-> ADP + DATP  (cytosol)
   Genes: ndk or ABU_RS03900

16. Diguanylate cyclase
   2 GTP -> 2 Diphosphate + Cyclic diguanosine monophosphate  (cytosol)
   Genes: ABU_RS05810 or ABU_RS01750 or ABU_RS02360 or ABU_RS03080 or ABU_RS03290 or ABU_RS03700 or ABU_RS04105 or ABU_RS04440 or ABU_RS06350 or ABU_RS07190 or ABU_RS07765 or ABU_RS09820 or ABU_RS10765

17. GTP amine hydrolysis (spontaneous)
   GTP + H+ + H2O -> Ammonium + XTP  (cytosol)
   Genes: none (spontaneous)

18. Nucleoside triphosphate pyrophosphorylase (xtp), EC 3.6.1.66
   H2O + XTP -> H+ + Diphosphate + Xanthosine 5'-phosphate  (cytosol)
   Genes: ABU_RS02935

19. 5'-nucleotidase (XMP), EC 3.1.3.5
   H2O + Xanthosine 5'-phosphate -> Phosphate + Xanthosine  (cytosol)
   Genes: soxB

20. Purine-nucleoside phosphorylase (Xanthosine), EC 2.4.2.1
   Phosphate + Xanthosine <-> Alpha-D-Ribose 1-phosphate + Xanthine  (cytosol)

21. Xanthine phosphoribosyltransferase, EC 2.4.2.8
   5-Phospho-alpha-D-ribose 1-diphosphate + Xanthine -> Diphosphate + Xanthosine 5'-phosphate  (cytosol)
   Genes: ABU_RS04340

22. Guanine phosphoribosyltransferase, EC 2.4.2.8
   Guanine + 5-Phospho-alpha-D-ribose 1-diphosphate -> GMP + Diphosphate  (cytosol)
   Genes: ABU_RS04340

23. Guanylate kinase (GMP:ATP), EC 2.7.4.8
   ATP + GMP <-> ADP + GDP  (cytosol)
   Genes: gmk

24. 5'-nucleotidase (GMP), EC 3.1.3.5
   GMP + H2O -> Guanosine + Phosphate  (cytosol)
   Genes: soxB

25. Guanosine kinase, EC 2.7.1.73
   ATP + Guanosine -> ADP + GMP + H+  (cytosol)

26. Hypoxanthine phosphoribosyltransferase (Hypoxanthine), EC 2.4.2.8
   Hypoxanthine + 5-Phospho-alpha-D-ribose 1-diphosphate -> IMP + Diphosphate  (cytosol)
   Genes: ABU_RS04340

27. Linear diguanylate phosphodiesterase
   H2O + 5-Phosphoguanylyl(3->5)guanosine -> 2 GMP + H+  (cytosol)

28. Nucleoside-diphosphate kinase (ATP:GDP), EC 2.7.4.6
   ATP + GDP <-> ADP + GTP  (cytosol)
   Genes: ndk or ABU_RS03900

29. Nucleoside-diphosphate kinase (ATP:UDP), EC 2.7.4.6
   ATP + UDP <-> ADP + UTP  (cytosol)
   Genes: ndk or ABU_RS03900

30. Ribonucleoside triphosphate reductase  UTP, EC 1.17.4.2
   Reduced thioredoxin + UTP -> DUTP + H2O + Oxidized thioredoxin  (cytosol)
   Genes: ABU_RS06200

31. Nucleoside-diphosphate kinase (ATP:dUDP), EC 2.7.4.6
   ATP + DUDP <-> ADP + DUTP  (cytosol)
   Genes: ndk or ABU_RS03900

32. Nucleoside-diphosphate kinase (ATP:CDP), EC 2.7.4.6
   ATP + CDP <-> ADP + CTP  (cytosol)
   Genes: ndk or ABU_RS03900

33. Nucleoside triphosphate pyrophosphorylase (ctp), EC 3.6.1.8
   CTP + H2O -> CMP + H+ + Diphosphate  (cytosol)
   Genes: ABU_RS11010

34. Ribonucleoside triphosphate reductase  CTP, EC 1.17.4.2
   CTP + Reduced thioredoxin -> DCTP + H2O + Oxidized thioredoxin  (cytosol)
   Genes: ABU_RS06200

35. Nucleoside-diphosphate kinase (ATP:dCDP), EC 2.7.4.6
   ATP + DCDP <-> ADP + DCTP  (cytosol)
   Genes: ndk or ABU_RS03900

36. Nucleoside triphosphate pyrophosphorylase (dctp), EC 3.6.1.65
   DCTP + H2O -> DCMP + H+ + Diphosphate  (cytosol)
   Genes: ABU_RS11010

37. Nicotinate-nucleotide adenylyltransferase, EC 2.7.7.18
   ATP + H+ + Nicotinate D-ribonucleotide <-> Deamino-NAD+ + Diphosphate  (cytosol)
   Genes: nadD

38. 5'-nucleotidase (CMP), EC 3.1.3.91
   CMP + H2O -> Cytidine + Phosphate  (cytosol)
   Genes: soxB

39. ATP:cytidine 5'-phosphotransferase, EC 2.7.1.48
   ATP + Cytidine -> ADP + CMP + H+  (cytosol)

40. 5'-nucleotidase (AMP), EC 3.1.3.5
   AMP + H2O -> Adenosine + Phosphate  (cytosol)
   Genes: soxB

41. Adenosine kinase, EC 2.7.1.74
   Adenosine + ATP -> ADP + AMP + H+  (cytosol)
   Genes: ABU_RS03900

42. Nucleoside triphosphate pyrophosphorylase (gtp), EC 3.6.1.8
   GTP + H2O -> GMP + H+ + Diphosphate  (cytosol)
   Genes: ABU_RS11010

43. Nucleoside triphosphate tripolyhydrolase
   GTP + H2O -> Guanosine + Inorganic triphosphate  (cytosol)
   Genes: dgt

44. Pyruvate kinase(2), EC 2.7.1.40
   H+ + Phosphoenolpyruvate + UDP -> Pyruvate + UTP  (cytosol)
   Genes: pyk

45. Pyruvate kinase(3), EC 2.7.1.40
   GDP + H+ + Phosphoenolpyruvate -> GTP + Pyruvate  (cytosol)
   Genes: pyk

46. Pyruvate kinase(4), EC 2.7.1.40
   CDP + H+ + Phosphoenolpyruvate -> CTP + Pyruvate  (cytosol)
   Genes: pyk

47. Ribonucleoside-diphosphate reductase (ADP), EC 1.17.4.1
   ADP + Reduced thioredoxin -> DADP + H2O + Oxidized thioredoxin  (cytosol)
   Genes: ABU_RS00100 and ABU_RS00105

48. Ribonucleoside-diphosphate reductase (GDP), EC 1.17.4.1
   GDP + Reduced thioredoxin -> DGDP + H2O + Oxidized thioredoxin  (cytosol)
   Genes: ABU_RS00100 and ABU_RS00105

49. Deoxyguanylate kinase (dGMP:ATP), EC 2.7.4.8
   ATP + DGMP <-> ADP + DGDP  (cytosol)
   Genes: gmk

50. Nucleoside-diphosphate kinase (ATP:dGDP), EC 2.7.4.6
   ATP + DGDP <-> ADP + DGTP  (cytosol)
   Genes: ndk or ABU_RS03900

51. Nucleoside triphosphate pyrophosphorylase (dgtp), EC 3.6.1.19
   DGTP + H2O -> DGMP + H+ + Diphosphate  (cytosol)
   Genes: ABU_RS11010

52. Nucleoside triphosphate tripolyhydrolase, EC 3.1.5.1
   DGTP + H2O -> Deoxyguanosine + Inorganic triphosphate  (cytosol)
   Genes: dgt

53. Ribonucleoside-diphosphate reductase (CDP), EC 1.17.4.1
   CDP + Reduced thioredoxin -> DCDP + H2O + Oxidized thioredoxin  (cytosol)
   Genes: ABU_RS00100 and ABU_RS00105

54. Ribonucleoside-diphosphate reductase (UDP), EC 1.17.4.1
   Reduced thioredoxin + UDP -> DUDP + H2O + Oxidized thioredoxin  (cytosol)
   Genes: ABU_RS00100 and ABU_RS00105

55. Uridylate kinase (dUMP), EC 2.7.4.9
   ATP + DUMP <-> ADP + DUDP  (cytosol)
   Genes: tmk

56. Ribonucleoside triphosphate reductase  ATP, EC 1.17.4.2
   ATP + Reduced thioredoxin -> DATP + H2O + Oxidized thioredoxin  (cytosol)
   Genes: ABU_RS06200

57. Ribonucleoside triphosphate reductase  GTP, EC 1.17.4.2
   GTP + Reduced thioredoxin -> DGTP + H2O + Oxidized thioredoxin  (cytosol)
   Genes: ABU_RS06200

58. Thymidine kinase (ATP:thymidine), EC 2.7.1.21
   ATP + Thymidine -> ADP + DTMP + H+  (cytosol)
   Genes: tmk

59. DTMP kinase, EC 2.7.4.9
   ATP + DTMP <-> ADP + DTDP  (cytosol)
   Genes: tmk

60. Nucleoside-diphosphate kinase (ATP:dTDP), EC 2.7.4.6
   ATP + DTDP <-> ADP + DTTP  (cytosol)
   Genes: ndk or ABU_RS03900

61. 5'-nucleotidase (UMP), EC 3.1.3.5
   H2O + UMP -> Phosphate + Uridine  (cytosol)
   Genes: soxB

62. Uridine kinase  ATPUridine, EC 2.7.1.48
   ATP + Uridine -> ADP + H+ + UMP  (cytosol)

63. UMP kinase, EC 2.7.4.4
   ATP + UMP <-> ADP + UDP  (cytosol)
   Genes: pyrH

Genes: ABU_RS03900, ABU_RS03905, ABU_RS04650, ABU_RS03980, ABU_RS03495, lysS, ABU_RS01950, gmk, ABU_RS05810, ABU_RS01750, ABU_RS02360, ABU_RS03080, ABU_RS03290, ABU_RS03700, ABU_RS04105, ABU_RS04440, ABU_RS06350, ABU_RS07190, ABU_RS07765, ABU_RS09820, ABU_RS10765, tmk, ABU_RS04340, ndk, nadD, soxB, ABU_RS11010, ABU_RS02935, dgt, pyk, ABU_RS00100, ABU_RS00105, ABU_RS06200, pyrH

Subsystem: Nucleotide Salvage Pathway